Pentose phosphate pathway in Bifidobacterium animalis lactis AD011
Subsystem of AGORA2 Bifidobacterium animalis lactis AD011, a genome-scale metabolic model of Bifidobacterium animalis lactis AD011, version 2.01. It holds 17 reactions and 13 genes.

- ATP + 2-deoxy-D-ribose → 2-deoxy-D-ribose 5-phosphate(2-) + ADP + H+ in the cytosol. Deoxyribokinase (EC 2.7.1.15), encoded by 442563.3.peg.720. Rhea 30874; KEGG R02750; MetaNetX MNXR97781.
- Sedoheptulose 1,7-bisphosphate ⇌ Dihydroxyacetone phosphate + D-Erythrose 4-phosphate in the cytosol. Sedoheptulose 1,7-bisphosphate D-glyceraldehyde-3-phosphate-lyase (EC 4.1.2.13), encoded by 442563.3.peg.124. MetaNetX MNXR2186.
- Glyceraldehyde 3-phosphate + Sedoheptulose 7-phosphate ⇌ D-Erythrose 4-phosphate + D-Fructose 6-phosphate in the cytosol. Transaldolase (EC 2.2.1.2), encoded by 442563.3.peg.1419. KEGG R01827; MetaNetX MNXR104715.
- D-Erythrose 4-phosphate + D-xylulose 5-phosphate(2-) ⇌ D-Fructose 6-phosphate + Glyceraldehyde 3-phosphate in the cytosol. Transketolase (EC 2.2.1.1), encoded by 442563.3.peg.1418. KEGG R01830; MetaNetX MNXR104869.
- alpha-D-Ribose 5-phosphate + D-xylulose 5-phosphate(2-) ⇌ Glyceraldehyde 3-phosphate + Sedoheptulose 7-phosphate in the cytosol. Transketolase (EC 2.2.1.1), encoded by 442563.3.peg.1418. MetaNetX MNXR104868.
- beta-D-glucose 6-phosphate + NADP+ ⇌ 6-phospho-D-glucono-1,5-lactone + H+ + NADPH in the cytosol. beta-D-Glucose-6-phosphateNADP+ 1-oxoreductase (EC 1.1.1.49), encoded by 442563.3.peg.1050. MetaNetX MNXR2456.
- D-Glucose 6-phosphate + NADP+ ⇌ 6-phospho-D-glucono-1,5-lactone + H+ + NADPH in the cytosol. Glucose 6-Phosphate Dehydrogenase (EC 1.1.1.363, 1.1.1.49), encoded by 442563.3.peg.1050. Rhea 15844; KEGG R00835; MetaNetX MNXR99907.
- 6-phospho-D-glucono-1,5-lactone + H2O → 6-Phospho-D-gluconate + H+ in the cytosol. 6-Phosphogluconolactonase (EC 3.1.1.31), encoded by 442563.3.peg.1048. Rhea 12559; KEGG R02035; MetaNetX MNXR102539.
- 6-Phospho-D-gluconate + NADP+ → CO2 + NADPH + D-ribulose 5-phosphate(2-) in the cytosol. Phosphogluconate Dehydrogenase (EC 1.1.1.351, 1.1.1.44), encoded by 442563.3.peg.1047. Rhea 10119; KEGG R01528; MetaNetX MNXR100389.
- D-ribulose 5-phosphate(2-) ⇌ D-xylulose 5-phosphate(2-) in the cytosol. Ribulose 5-Phosphate 3-Epimerase (EC 5.1.3.1), encoded by 442563.3.peg.1374. KEGG R01529; MetaNetX MNXR104083.
- phosphate + D-xylulose 5-phosphate(2-) → Acetyl phosphate + Glyceraldehyde 3-phosphate + H2O in the cytosol. D-Xylulose 5-phosphate D-glyceraldehyde-3-phosphate-lyase (EC 4.1.2.22), no gene assigned. MetaNetX MNXR79509.
- alpha-D-Ribose 5-phosphate ⇌ D-ribulose 5-phosphate(2-) in the cytosol. Ribose-5-Phosphate Isomerase (EC 5.3.1.6), encoded by 442563.3.peg.424. MetaNetX MNXR104084.
- ATP + D-ribose → ADP + H+ + alpha-D-Ribose 5-phosphate in the cytosol. Ribokinase (EC 2.7.1.15), encoded by 442563.3.peg.720. MetaNetX MNXR103431.
- ATP + alpha-D-Ribose 5-phosphate ⇌ AMP + H+ + 5-Phospho-alpha-D-ribose 1-diphosphate in the cytosol. Phosphoribosylpyrophosphate Synthetase (EC 2.7.6.1), encoded by 442563.3.peg.1330 or 442563.3.peg.719. MetaNetX MNXR103215.
- ATP + D-ribulose → ADP + H+ + D-ribulose 5-phosphate(2-) in the cytosol. D-Ribulokinase (EC 2.7.1.47), encoded by 442563.3.peg.61.
- ATP + L-Ribulose → ADP + H+ + L-Ribulose 5-phosphate in the cytosol. L-ribulokinase (L-ribulose) (EC 2.7.1.16), encoded by 442563.3.peg.61. MetaNetX MNXR5448.
- ATP + D-xylulose → ADP + H+ + D-xylulose 5-phosphate(2-) in the cytosol. Xylulokinase (EC 2.7.1.17), encoded by 442563.3.peg.1098. KEGG R01639; MetaNetX MNXR105255.